Path2Models BMID000000140418: Benzoxazinoid biosynthesis
Organism: Acetohalobium arabaticum (strain ATCC 49924 / DSM 5501 / Z-7288)
1 reaction and 3 genes.
The model assigns no subsystems; reactions are grouped by the KEGG pathway of their KEGG reaction, so a group may be only a fragment of its pathway. Arrows are two-way because the pipeline did not curate directions.

1. (1S,2R)-1-C-(indol-3-yl)glycerol 3-phosphate D-glyceraldehyde-3-phosphate-lyase (MNXR5141_i), EC 4.1.2.8, 4.2.1.20
   indole + D-glyceraldehyde 3-phosphate <-> (1S,2R)-1-C-(indol-3-yl)glycerol 3-phosphate(2-)  (intracellular)
   Genes: Acear_1865 or MetaCyc_GHPK_1947_MONOMER or MetaCyc_GHPK_1948_MONOMER